One subsystem of EMBL GEMs Photobacterium leiognathi ATCC 25521, a genome-scale metabolic model of Photobacterium leiognathi ATCC 25521: 6 reactions and 2 genes.
The model file names no subsystems; reactions are grouped by the subsystem or pathway that their identifiers have in BiGG, VMH, KEGG or MetaCyc, so a group may be only a fragment of its pathway.

1. Dehydroshikimate dehydratase, EC 4.2.1.118
   3-Dehydroshikimate -> H2O + 3,4-Dihydroxybenzoate  (cytosol)

2. Protocatechuate 3 4 dioxygenase, EC 1.13.11.3
   O2 + 3,4-Dihydroxybenzoate -> 2 H+ + Cis,cis-Butadiene-1,2,4-tricarboxylate  (cytosol)

3. MUCCY kt, EC 5.5.1.2
   H+ + Cis,cis-Butadiene-1,2,4-tricarboxylate -> 4-Carboxymuconolactone  (cytosol)

4. 4CMLCL kt, EC 4.1.1.44
   H+ + 4-Carboxymuconolactone -> CO2 + 5-Oxo-4,5-dihydrofuran-2-acetate  (cytosol)
   Genes: WP_045064873.1

5. 3-oxoadipate enol-lactone hydrolase, EC 3.1.1.24
   H2O + 5-Oxo-4,5-dihydrofuran-2-acetate -> H+ + 3-Oxoadipate  (cytosol)
   Genes: WP_045062200.1

6. 3-oxoadipate CoA-transferase, EC 2.8.3.6
   Succinyl-CoA + 3-Oxoadipate -> 3-Oxoadipyl-CoA + Succinate  (cytosol)

Subsystem: Aromatic Compounds Degradation, B Ketoadipate pathway